A KEGG organism pathway
Organism: Frankia alni (Prokaryotes > Bacteria > Actinomycetota > Frankia) (part 8 of 8)
Derived from the reference map by orthology, which does not show that the pathway is active here.

## Further reactions
* Raffinose <=> Stachyose. Stachyose + H2O <=> Raffinose + D-Galactose (R03634, EC 3.2.1.22). Catalysed by alpha-galactosidase: melA.
* sn-Glycerol 3-phosphate <=> Glycerol. sn-Glycerol 3-phosphate + H2O <=> Glycerol + Orthophosphate (R00841, EC 3.1.3.21). Catalysed by glycerol-1-phosphatase: FRAAL5187.
* sn-Glycerol 3-phosphate <=> Glycerone phosphate. sn-Glycerol 3-phosphate + NAD+ <=> Glycerone phosphate + NADH + H+ (R00842, EC 1.1.1.94). Catalysed by glycerol-3-phosphate dehydrogenase (NAD(P)+): gpsA (FRAAL5821).
* sn-Glycerol 3-phosphate <=> Glycerone phosphate. sn-Glycerol 3-phosphate + NADP+ <=> Glycerone phosphate + NADPH + H+ (R00844, EC 1.1.1.94). Catalysed by glycerol-3-phosphate dehydrogenase (NAD(P)+): gpsA.
* sn-Glycerol 3-phosphate <=> Glycerol. ATP + Glycerol <=> ADP + sn-Glycerol 3-phosphate (R00847, EC 2.7.1.30). Catalysed by glycerol kinase: glpK (FRAAL4566).
* sn-Glycerol 3-phosphate <=> Glycerone phosphate. sn-Glycerol 3-phosphate + FAD <=> Glycerone phosphate + FADH2 (R00848, EC 1.1.5.3). Catalysed by glycerol-3-phosphate dehydrogenase: FRAAL1569, glpA (FRAAL1573).
* Acylglycerone phosphate <=> O-Alkylglycerone phosphate. Acylglycerone phosphate + Long-chain alcohol <=> O-Alkylglycerone phosphate + Long-chain acid anion (R04311, EC 2.5.1.26). Catalysed by alkyldihydroxyacetonephosphate synthase: FRAAL1575, FRAAL2801.
* 1,2-Diacyl-sn-glycerol <=> 3-D-Glucosyl-1,2-diacylglycerol. UDP-glucose + 1,2-Diacyl-sn-glycerol <=> UDP + 3-D-Glucosyl-1,2-diacylglycerol (R02689, EC 2.4.1.315). Catalysed by processive 1,2-diacylglycerol beta-glucosyltransferase: FRAAL0509.
* 3-D-Glucosyl-1,2-diacylglycerol <=> Diglucosyldiacylglycerol. 3-D-Glucosyl-1,2-diacylglycerol + UDP-glucose <=> Diglucosyldiacylglycerol + UDP (R04377, EC 2.4.1.315). Catalysed by processive 1,2-diacylglycerol beta-glucosyltransferase: FRAAL0509.
* 3-(Methylthio)propanoate <=> 1,2-Dihydroxy-5-(methylthio)pent-1-en-3-one. 1,2-Dihydroxy-5-(methylthio)pent-1-en-3-one + Oxygen <=> 3-(Methylthio)propanoate + Formate + CO (R07363, EC 1.13.11.53). Catalysed by 1,2-dihydroxy-3-keto-5-methylthiopentene dioxygenase: FRAAL1410.
* Lactosylceramide <=> Globotriaosylceramide. H2O + Globotriaosylceramide <=> D-Galactose + Lactosylceramide (R05961, EC 3.2.1.22). Catalysed by alpha-galactosidase: melA.
* Ethanolamine <=> Acetaldehyde. Ethanolamine <=> Acetaldehyde + Ammonia (R00749, EC 4.3.1.7). Catalysed by ethanolamine ammonia-lyase large subunit: eutB (FRAAL5560); ethanolamine ammonia-lyase small subunit: eutC (FRAAL5561).
* CDP-diacylglycerol <=> Phosphatidylglycerophosphate. CDP-diacylglycerol + sn-Glycerol 3-phosphate <=> CMP + Phosphatidylglycerophosphate (R01801, EC 2.7.8.5). Catalysed by CDP-diacylglycerol---glycerol-3-phosphate 3-phosphatidyltransferase: pgsA (FRAAL5733).
* CDP-diacylglycerol + Phosphatidylglycerol <=> Cardiolipin. Phosphatidylglycerol + CDP-diacylglycerol <=> Cardiolipin + CMP (R02030, EC 2.7.8.41). Catalysed by cardiolipin synthase (CMP-forming): pgsA (FRAAL2264).
* D-Glucose 6-phosphate <=> D-Glucose. ATP + D-Glucose <=> ADP + D-Glucose 6-phosphate (R00299, EC 2.7.1.2). Catalysed by glucokinase: FRAAL5091, FRAAL5876.
* D-Glucose 6-phosphate <=> D-Fructose 6-phosphate (R00771, EC 5.3.1.9). Catalysed by glucose-6-phosphate isomerase: pgi; glucose/mannose-6-phosphate isomerase: FRAAL1273.
* D-Glucose 6-phosphate <=> 1D-myo-Inositol 3-phosphate (R07324, EC 5.5.1.4). Catalysed by myo-inositol-1-phosphate synthase: FRAAL6860.
* Cys-Gly <=> Glycine + L-Cysteine. Cys-Gly + H2O <=> L-Cysteine + Glycine (R00899, EC 3.4.11.1, 3.4.11.2). Catalysed by leucyl aminopeptidase: pepA (FRAAL5149), pepA (FRAAL6095); aminopeptidase N: FRAAL1606, FRAAL1858.
* R-S-Cysteinylglycine <=> S-Substituted L-cysteine. R-S-Cysteinylglycine + H2O <=> S-Substituted L-cysteine + Glycine (R04951, EC 3.4.11.1, 3.4.11.2). Catalysed by leucyl aminopeptidase: pepA; aminopeptidase N: FRAAL1606, FRAAL1858.
* Glutathione disulfide <=> Glutathione. Hydrogen peroxide + 2 Glutathione <=> Glutathione disulfide + 2 H2O (R00274, EC 1.11.1.9). Catalysed by glutathione peroxidase: btuE (FRAAL1783).
* Peptide <=> L-Proline. Peptide + H2O <=> L-Proline + Peptide (R00135, EC 3.4.11.5). Catalysed by proline iminopeptidase: pip (FRAAL0535), FRAAL5012.
* L-Asparagine <=> L-Aspartate. ATP + L-Aspartate + L-Glutamine + H2O <=> AMP + Diphosphate + L-Asparagine + L-Glutamate (R00578, EC 6.3.5.4). Catalysed by asparagine synthase (glutamine-hydrolysing): FRAAL4488, FRAAL4922, asnO (FRAAL5643).
* ITP <=> IMP. ITP + H2O <=> IMP + Diphosphate (R00720, EC 3.6.1.66). Catalysed by XTP/dITP diphosphohydrolase: conserved hypothetical protein.
* ITP <=> IDP. ATP + IDP <=> ADP + ITP (R00722, EC 2.7.4.6). Catalysed by nucleoside-diphosphate kinase: ndk.
* Ethanol <=> Acetaldehyde. Ethanol + NADP+ <=> Acetaldehyde + NADPH + H+ (R00746, EC 1.1.1.2). Catalysed by alcohol dehydrogenase (NADP+): adhA (FRAAL3854).
* Ethanol <=> Acetaldehyde. Ethanol + NAD+ <=> Acetaldehyde + NADH + H+ (R00754, EC 1.1.1.1). Catalysed by S-(hydroxymethyl)glutathione dehydrogenase / alcohol dehydrogenase: FRAAL5467; alcohol dehydrogenase, propanol-preferring: FRAAL0607, FRAAL1637, Putative oxidoreductase, FRAAL4033.
* Dolichyl phosphate D-mannose <=> GDP-mannose + Dolichyl phosphate. GDP-mannose + Dolichyl phosphate <=> GDP + Dolichyl phosphate D-mannose (R01009, EC 2.4.1.83). Catalysed by dolichol-phosphate mannosyltransferase: FRAAL1592, FRAAL3770.
* D-Ribose <=> D-Ribose 5-phosphate. ATP + D-Ribose <=> ADP + D-Ribose 5-phosphate (R01051, EC 2.7.1.15). Catalysed by ribokinase: FRAAL0770, rbsK (FRAAL3962), Hypothetical protein (FRAAL6626).
* O-Acetyl-L-homoserine <=> L-Homocysteine. O-Acetyl-L-homoserine + Hydrogen sulfide <=> L-Homocysteine + Acetate (R01287, EC 2.5.1.49). Catalysed by O-acetylhomoserine (thiol)-lyase: FRAAL4362, metY.
* 5-Methylcytosine <=> Thymine. 5-Methylcytosine + H2O <=> Thymine + Ammonia (R01411, EC 3.5.4.1). Catalysed by cytosine/creatinine deaminase: FRAAL4250.
* Cob(I)alamin <=> Cobamide coenzyme. ATP + Cob(I)alamin <=> Triphosphate + Cobamide coenzyme (R01492, EC 2.5.1.17). Catalysed by cob(I)alamin adenosyltransferase: FRAAL5927; cob(I)alamin adenosyltransferase: cobO.
* Deoxycytidine <=> dCMP. dCMP + H2O <=> Deoxycytidine + Orthophosphate (R01664, EC 3.1.3.5). Catalysed by 5'-nucleotidase: nagD; 5'/3'-nucleotidase: surE.
* Pyridoxal <=> Pyridoxine. Pyridoxine + NADP+ <=> Pyridoxal + NADPH + H+ (R01708, EC 1.1.1.65). Catalysed by pyridoxine 4-dehydrogenase: FRAAL1839, FRAAL4777.
* Pyridoxal <=> Pyridoxamine. Pyridoxamine + H2O + Oxygen <=> Pyridoxal + Ammonia + Hydrogen peroxide (R01710, EC 1.4.3.5). Catalysed by pyridoxamine 5'-phosphate oxidase: pdxH.
* Pyridoxal <=> Pyridoxine. Pyridoxine + Oxygen <=> Pyridoxal + Hydrogen peroxide (R01711, EC 1.4.3.5). Catalysed by pyridoxamine 5'-phosphate oxidase: pdxH.
* O-Acetyl-L-homoserine <=> L-Homoserine. Acetyl-CoA + L-Homoserine <=> CoA + O-Acetyl-L-homoserine (R01776, EC 2.3.1.31). Catalysed by homoserine O-acetyltransferase/O-succinyltransferase: metX.
* O-Acetyl-L-homoserine <=> L-Homocysteine. O-Acetyl-L-homoserine + Thiosulfate + Thioredoxin + H+ <=> L-Homocysteine + Sulfite + Thioredoxin disulfide + Acetate (R02026). Catalysed by cystathionine gamma-synthase: metB; O-acetylhomoserine (thiol)-lyase: FRAAL4362, metY.
* Imidazole-4-acetaldehyde <=> Imidazole-4-acetate. Imidazole-4-acetaldehyde + NAD+ + H2O <=> Imidazole-4-acetate + NADH + H+ (R04065, EC 1.2.1.3). Catalysed by aldehyde dehydrogenase (NAD+): FRAAL0315, FRAAL1388, FRAAL2632, FRAAL2896, aldH, FRAAL3552, FRAAL4114, FRAAL4196, FRAAL4757, FRAAL5273.
* Nicotinamide-beta-riboside <=> Nicotinamide. Nicotinamide-beta-riboside + Orthophosphate <=> Nicotinamide + alpha-D-Ribose 1-phosphate (R02294, EC 2.4.2.1). Catalysed by purine-nucleoside phosphorylase: deoD.
* Nicotinamide-beta-riboside <=> Nicotinamide D-ribonucleotide. Nicotinamide D-ribonucleotide + H2O <=> Nicotinamide-beta-riboside + Orthophosphate (R02323, EC 3.1.3.5). Catalysed by 5'-nucleotidase: nagD; 5'/3'-nucleotidase: surE.
* Nicotinamide D-ribonucleotide <=> NAD+. NAD+ + H2O <=> AMP + Nicotinamide D-ribonucleotide (R00103, EC 3.6.1.22). Catalysed by NAD+ diphosphatase: FRAAL0398.
* Nicotinamide D-ribonucleotide <=> NAD+. ATP + Nicotinamide D-ribonucleotide <=> Diphosphate + NAD+ (R00137, EC 2.7.7.18). Catalysed by nicotinate-nucleotide adenylyltransferase: nadD.
* Deoxycytidine <=> Deoxyuridine. Deoxycytidine + H2O <=> Deoxyuridine + Ammonia (R02485, EC 3.5.4.5). Catalysed by cytidine deaminase: cdd.
* Deoxyuridine <=> dUMP. dUMP + H2O <=> Deoxyuridine + Orthophosphate (R02102, EC 3.1.3.5). Catalysed by 5'-nucleotidase: nagD; 5'/3'-nucleotidase: surE.
* Deoxyuridine <=> Uracil. Deoxyuridine + Orthophosphate <=> Uracil + 2-Deoxy-D-ribose 1-phosphate (R02484, EC 2.4.2.4, 2.4.2.1). Catalysed by thymidine phosphorylase: deoA; purine-nucleoside phosphorylase: deoD.
* (R)-S-Lactoylglutathione <=> Methylglyoxal. (R)-S-Lactoylglutathione <=> Glutathione + Methylglyoxal (R02530, EC 4.4.1.5). Catalysed by lactoylglutathione lyase: FRAAL4180.
* beta-D-Fructose 6-phosphate <=> alpha-D-Glucose 6-phosphate. alpha-D-Glucose 6-phosphate <=> beta-D-Fructose 6-phosphate (R02740, EC 5.3.1.9). Catalysed by glucose-6-phosphate isomerase: pgi; glucose/mannose-6-phosphate isomerase: FRAAL1273.
* 2-Deoxy-D-ribose 5-phosphate <=> D-Glyceraldehyde 3-phosphate. 2-Deoxy-D-ribose 5-phosphate <=> D-Glyceraldehyde 3-phosphate + Acetaldehyde (R01066, EC 4.1.2.4). Catalysed by deoxyribose-phosphate aldolase: deoC (FRAAL1197).
* 2-Deoxy-D-ribose 5-phosphate <=> Deoxyribose. 2-Deoxy-D-ribose 5-phosphate + ADP <=> Deoxyribose + ATP (R02750, EC 2.7.1.15). Catalysed by ribokinase: FRAAL0770, rbsK, Hypothetical protein.
* 3-Oxoacyl-[acyl-carrier protein] <=> (3R)-3-Hydroxyacyl-[acyl-carrier protein]. (3R)-3-Hydroxyacyl-[acyl-carrier protein] + NADP+ <=> 3-Oxoacyl-[acyl-carrier protein] + NADPH + H+ (R02767, EC 1.1.1.100). Catalysed by 3-oxoacyl-[acyl-carrier protein] reductase: FRAAL0194, FRAAL3362, FRAAL3460, FRAAL3479, FRAAL3528, FRAAL3666, fabG, conserved hypothetical protein, putative oxidoreductase, FRAAL5468, FRAAL6450.
* UDP-N-acetylmuramoyl-L-alanine <=> UDP-N-acetylmuramoyl-L-alanyl-D-glutamate. ATP + UDP-N-acetylmuramoyl-L-alanine + D-Glutamate <=> ADP + Orthophosphate + UDP-N-acetylmuramoyl-L-alanyl-D-glutamate (R02783, EC 6.3.2.9). Catalysed by UDP-N-acetylmuramoylalanine--D-glutamate ligase: murD (FRAAL2194).
* UDP-N-acetylmuramoyl-L-alanyl-gamma-D-glutamyl-L-lysine <=> UDPMurNAc(oyl-L-Ala-D-gamma-Glu-L-Lys-D-Ala-D-Ala). ATP + UDP-N-acetylmuramoyl-L-alanyl-gamma-D-glutamyl-L-lysine + D-Alanyl-D-alanine <=> ADP + Orthophosphate + UDPMurNAc(oyl-L-Ala-D-gamma-Glu-L-Lys-D-Ala-D-Ala) (R04573, EC 6.3.2.10). Catalysed by UDP-N-acetylmuramoyl-tripeptide--D-alanyl-D-alanine ligase: murF.
* UDPMurNAc(oyl-L-Ala-D-gamma-Glu-L-Lys-D-Ala-D-Ala) <=> MurAc(oyl-L-Ala-D-gamma-Glu-L-Lys-D-Ala-D-Ala)-diphospho-undecaprenol. UDPMurNAc(oyl-L-Ala-D-gamma-Glu-L-Lys-D-Ala-D-Ala) + di-trans,poly-cis-Undecaprenyl phosphate <=> UMP + MurAc(oyl-L-Ala-D-gamma-Glu-L-Lys-D-Ala-D-Ala)-diphospho-undecaprenol (R05629, EC 2.7.8.13). Catalysed by phospho-N-acetylmuramoyl-pentapeptide-transferase: murX.
* MurAc(oyl-L-Ala-D-gamma-Glu-L-Lys-D-Ala-D-Ala)-diphospho-undecaprenol <=> Undecaprenyl-diphospho-N-acetylmuramoyl-(N-acetylglucosamine)-L-alanyl-gamma-D-glutamyl-L-lysyl-D-alanyl-D-alanine. MurAc(oyl-L-Ala-D-gamma-Glu-L-Lys-D-Ala-D-Ala)-diphospho-undecaprenol + UDP-N-acetyl-alpha-D-glucosamine <=> Undecaprenyl-diphospho-N-acetylmuramoyl-(N-acetylglucosamine)-L-alanyl-gamma-D-glutamyl-L-lysyl-D-alanyl-D-alanine + UDP (R05662, EC 2.4.1.227). Catalysed by UDP-N-acetylglucosamine--N-acetylmuramyl-(pentapeptide) pyrophosphoryl-undecaprenol N-acetylglucosamine transferase: murG.
* Undecaprenyl-diphospho-N-acetylmuramoyl-(N-acetylglucosamine)-L-alanyl-gamma-D-glutamyl-L-lysyl-D-alanyl-D-alanine <=> Undecaprenyl-diphospho-N-acetylmuramoyl-(N-acetylglucosamine)-L-alanyl-D-isoglutaminyl-L-lysyl-D-alanyl-D-alanine. ATP + Undecaprenyl-diphospho-N-acetylmuramoyl-(N-acetylglucosamine)-L-alanyl-gamma-D-glutamyl-L-lysyl-D-alanyl-D-alanine + Ammonia <=> ADP + Orthophosphate + Undecaprenyl-diphospho-N-acetylmuramoyl-(N-acetylglucosamine)-L-alanyl-D-isoglutaminyl-L-lysyl-D-alanyl-D-alanine (R05030, EC 6.3.5.13). Catalysed by lipid II isoglutaminyl synthase (glutamine-hydrolysing): cobQ (FRAAL0638); lipid II isoglutaminyl synthase (glutamine-hydrolysing): murD (FRAAL0637).
* XTP <=> Xanthosine 5'-phosphate. XTP + H2O <=> Xanthosine 5'-phosphate + Diphosphate (R02720, EC 3.6.1.66). Catalysed by XTP/dITP diphosphohydrolase: conserved hypothetical protein.
* Pantetheine <=> Pantetheine 4'-phosphate. ATP + Pantetheine <=> ADP + Pantetheine 4'-phosphate (R02971, EC 2.7.1.33). Catalysed by type I pantothenate kinase: coaA; type III pantothenate kinase: conserved hypothetical protein.
* UDP-N-acetylmuramoyl-L-alanine <=> UDP-N-acetylmuramate. ATP + UDP-N-acetylmuramate + L-Alanine <=> ADP + Orthophosphate + UDP-N-acetylmuramoyl-L-alanine (R03193, EC 6.3.2.8). Catalysed by UDP-N-acetylmuramate--alanine ligase: murC (FRAAL2198).
* O-Acetyl-L-homoserine <=> L-Cystathionine. O-Acetyl-L-homoserine + L-Cysteine <=> L-Cystathionine + Acetate (R03217, EC 2.5.1.48). Catalysed by cystathionine gamma-synthase: metB.
* 4-Trimethylammoniobutanal <=> 4-Trimethylammoniobutanoate. 4-Trimethylammoniobutanal + NAD+ + H2O <=> 4-Trimethylammoniobutanoate + NADH + H+ (R03283, EC 1.2.1.3). Catalysed by aldehyde dehydrogenase (NAD+): FRAAL0315, FRAAL1388, FRAAL2632, FRAAL2896, aldH, FRAAL3552, FRAAL4114, FRAAL4196, FRAAL4757, FRAAL5273.
* 3'-AMP <=> Adenosine. 3'-AMP + H2O <=> Adenosine + Orthophosphate (R01562, EC 3.1.3.6). Catalysed by 5'/3'-nucleotidase: surE.
* 3'-UMP <=> Uridine. 3'-UMP + H2O <=> Uridine + Orthophosphate (R01877, EC 3.1.3.6). Catalysed by 5'/3'-nucleotidase: surE.
* Carbamate <=> Carbamoyl phosphate. ATP + Carbamate <=> ADP + Carbamoyl phosphate (R01395, EC 6.3.5.5). Catalysed by carbamoyl-phosphate synthase large subunit: carB; carbamoyl-phosphate synthase small subunit: carA.
* D-Allose 6-phosphate <=> D-Allulose 6-phosphate (R09030, EC 5.3.1.6). Catalysed by ribose 5-phosphate isomerase B: FRAAL1862.
* L-Selenocysteine <=> L-Alanine + Hydrogen selenide. L-Selenocysteine + Reduced acceptor <=> Hydrogen selenide + L-Alanine + Acceptor (R03599, EC 4.4.1.16). Catalysed by cysteine desulfurase / selenocysteine lyase: csdB (FRAAL4559).
* Selenophosphoric acid <=> L-Selenocysteinyl-tRNA(Sec). L-Seryl-tRNA(Sec) + Selenophosphoric acid <=> L-Selenocysteinyl-tRNA(Sec) + Orthophosphate (R08219, EC 2.9.1.1). Catalysed by L-seryl-tRNA(Ser) seleniumtransferase: selA (FRAAL0930).
* 5,6-Dihydroxyindole <=> Indole-5,6-quinone. 2 5,6-Dihydroxyindole + Oxygen <=> 2 Indole-5,6-quinone + 2 H2O (R04884, EC 1.14.18.1). Catalysed by tyrosinase: FRAAL0531.
* Phylloquinone <=> Phylloquinol. Phylloquinone + NADH + H+ <=> Phylloquinol + NAD+ (R03816, EC 1.6.5.2). Catalysed by NAD(P)H dehydrogenase (quinone): FRAAL6868; NAD(P)H dehydrogenase (quinone): FRAAL6795.
* Glutaminyl-tRNA <=> L-Glutamyl-tRNA(Gln). Glutaminyl-tRNA + L-Glutamate + Orthophosphate + ADP <=> L-Glutamyl-tRNA(Gln) + L-Glutamine + ATP + H2O (R03905, EC 6.3.5.7). Catalysed by aspartyl-tRNA(Asn)/glutamyl-tRNA(Gln) amidotransferase subunit A: FRAAL0331, gatA (FRAAL5855); aspartyl-tRNA(Asn)/glutamyl-tRNA(Gln) amidotransferase subunit B: gatB (FRAAL5853); aspartyl-tRNA(Asn)/glutamyl-tRNA(Gln) amidotransferase subunit C: gatC (FRAAL5856).
* 3'-CMP <=> Cytidine. 3'-CMP + H2O <=> Cytidine + Orthophosphate (R02370, EC 3.1.3.6). Catalysed by 5'/3'-nucleotidase: surE.
* alpha-D-Galactosyl-(1->4)-beta-D-galactosyl-(1->4)-beta-D-glucosyl-(1<->1)-ceramide <=> Lactosylceramide. alpha-D-Galactosyl-(1->4)-beta-D-galactosyl-(1->4)-beta-D-glucosyl-(1<->1)-ceramide + H2O <=> D-Galactose + Lactosylceramide (R03618, EC 3.2.1.22). Catalysed by alpha-galactosidase: melA.
* 2-Methylbut-2-enoyl-CoA <=> (S)-2-Methylbutanoyl-CoA. (S)-2-Methylbutanoyl-CoA + Acceptor <=> 2-Methylbut-2-enoyl-CoA + Reduced acceptor (R03172, EC 1.3.8.5, 1.3.8.7). Catalysed by acyl-CoA dehydrogenase: FRAAL3056, FRAAL3208, FRAAL3504, FRAAL3561, FRAAL4769, FRAAL4882; short-chain 2-methylacyl-CoA dehydrogenase: FRAAL3160.
* 4-Hydroxyphenylethanol <=> 4-Hydroxyphenylacetaldehyde. 4-Hydroxyphenylethanol + NAD+ <=> 4-Hydroxyphenylacetaldehyde + NADH + H+ (R04304, EC 1.1.1.90). Catalysed by aryl-alcohol dehydrogenase: xylB.
* 3-(3-Hydroxyphenyl)propanoic acid <=> 3-(2,3-Dihydroxyphenyl)propanoate. 3-(3-Hydroxyphenyl)propanoic acid + Oxygen + NADH + H+ <=> 3-(2,3-Dihydroxyphenyl)propanoate + H2O + NAD+ (R06786, EC 1.14.13.127). Catalysed by 3-(3-hydroxy-phenyl)propionate hydroxylase: FRAAL2325, FRAAL3051, FRAAL3395.
* Phenylpropanoate <=> cis-3-(Carboxy-ethyl)-3,5-cyclo-hexadiene-1,2-diol. Phenylpropanoate + Oxygen + NADH + H+ <=> cis-3-(Carboxy-ethyl)-3,5-cyclo-hexadiene-1,2-diol + NAD+ (R06782, EC 1.14.12.19). Catalysed by 3-phenylpropionate/trans-cinnamate dioxygenase ferredoxin reductase component: FRAAL3171; 3-phenylpropionate/trans-cinnamate dioxygenase ferredoxin component: FRAAL4561.
* 5-Hydroxyindoleacetaldehyde <=> 5-Hydroxyindoleacetate. 5-Hydroxyindoleacetaldehyde + NAD+ + H2O <=> 5-Hydroxyindoleacetate + H+ + NADH (R04903, EC 1.2.1.3). Catalysed by aldehyde dehydrogenase (NAD+): FRAAL0315, FRAAL1388, FRAAL2632, FRAAL2896, aldH, FRAAL3552, FRAAL4114, FRAAL4196, FRAAL4757, FRAAL5273.
* L-Selenocysteine <=> L-Selenocystathionine. O-Phosphorylhomoserine + L-Selenocysteine <=> L-Selenocystathionine + Orthophosphate (R04944, EC 2.5.1.48). Catalysed by cystathionine gamma-synthase: metB.
* Selenohomocysteine <=> L-Selenomethionine. Selenohomocysteine + 5-Methyltetrahydropteroyltri-L-glutamate <=> L-Selenomethionine + Tetrahydropteroyltri-L-glutamate (R09365, EC 2.1.1.13). Catalysed by 5-methyltetrahydrofolate--homocysteine methyltransferase: metH.
* L-Selenomethionine <=> Selenomethionyl-tRNA(Met). ATP + L-Selenomethionine + tRNA(Met) <=> AMP + Diphosphate + Selenomethionyl-tRNA(Met) (R04773, EC 6.1.1.10). Catalysed by methionyl-tRNA synthetase: metG (FRAAL0990).
* L-Selenocysteine <=> L-Selenocystathionine. O-Succinyl-L-homoserine + L-Selenocysteine <=> L-Selenocystathionine + Succinate (R04946, EC 2.5.1.48). Catalysed by cystathionine gamma-synthase: metB.
* Guanosine 3'-phosphate <=> Guanosine. Guanosine 3'-phosphate + H2O <=> Guanosine + Orthophosphate (R02148, EC 3.1.3.6). Catalysed by 5'/3'-nucleotidase: surE.
* trans-3-Chloroacrylic acid <=> trans-3-Chloroallyl aldehyde. trans-3-Chloroallyl aldehyde + H2O <=> trans-3-Chloroacrylic acid + 2 H+ (R05237, EC 1.2.1.3). Catalysed by aldehyde dehydrogenase (NAD+): FRAAL0315, FRAAL1388, FRAAL2632, FRAAL2896, aldH, FRAAL3552, FRAAL4114, FRAAL4196, FRAAL4757, FRAAL5273.
* trans-3-Chloroallyl aldehyde <=> trans-3-Chloro-2-propene-1-ol. trans-3-Chloro-2-propene-1-ol + NAD+ <=> trans-3-Chloroallyl aldehyde + NADH + H+ (R05233, EC 1.1.1.1). Catalysed by S-(hydroxymethyl)glutathione dehydrogenase / alcohol dehydrogenase: FRAAL5467; alcohol dehydrogenase, propanol-preferring: FRAAL0607, FRAAL1637, Putative oxidoreductase, FRAAL4033.
* cis-3-Chloroacrylic acid <=> cis-3-Chloroallyl aldehyde. cis-3-Chloroallyl aldehyde + H2O <=> cis-3-Chloroacrylic acid + 2 H+ (R05238, EC 1.2.1.3). Catalysed by aldehyde dehydrogenase (NAD+): FRAAL0315, FRAAL1388, FRAAL2632, FRAAL2896, aldH, FRAAL3552, FRAAL4114, FRAAL4196, FRAAL4757, FRAAL5273.
* cis-3-Chloroallyl aldehyde <=> cis-3-Chloro-2-propene-1-ol. cis-3-Chloro-2-propene-1-ol + NAD+ <=> cis-3-Chloroallyl aldehyde + NADH + H+ (R05234, EC 1.1.1.1). Catalysed by S-(hydroxymethyl)glutathione dehydrogenase / alcohol dehydrogenase: FRAAL5467; alcohol dehydrogenase, propanol-preferring: FRAAL0607, FRAAL1637, Putative oxidoreductase, FRAAL4033.
* Chloroacetic acid <=> Chloroacetaldehyde. Chloroacetaldehyde + NAD+ + H2O <=> Chloroacetic acid + NADH + H+ (R05286, EC 1.2.1.3). Catalysed by aldehyde dehydrogenase (NAD+): FRAAL0315, FRAAL1388, FRAAL2632, FRAAL2896, aldH, FRAAL3552, FRAAL4114, FRAAL4196, FRAAL4757, FRAAL5273.
* cis-2-Chloro-4-carboxymethylenebut-2-en-1,4-olide <=> 2-Chloromaleylacetate. cis-2-Chloro-4-carboxymethylenebut-2-en-1,4-olide + H2O <=> 2-Chloromaleylacetate (R05511, EC 3.1.1.45). Catalysed by carboxymethylenebutenolidase: FRAAL2875, FRAAL4887, FRAAL5270.
* 4-Chlorocatechol <=> 5-Chloro-2-hydroxymuconic semialdehyde. 4-Chlorocatechol + Oxygen <=> 5-Chloro-2-hydroxymuconic semialdehyde (R05406, EC 1.13.11.2). Catalysed by catechol 2,3-dioxygenase: FRAAL1366.
* Biuret <=> Urea-1-carboxylate. Biuret + H2O <=> Urea-1-carboxylate + Ammonia (R05563, EC 3.5.1.84). Catalysed by biuret amidohydrolase: FRAAL6406.
* Cobalt-precorrin 3 <=> Cobalt-precorrin 4. Cobalt-precorrin 3 + S-Adenosyl-L-methionine <=> Cobalt-precorrin 4 + S-Adenosyl-L-homocysteine (R05809, EC 2.1.1.131). Catalysed by precorrin-2 C20-methyltransferase / precorrin-3B C17-methyltransferase: cobI.
* L-Allothreonine <=> Glycine. L-Allothreonine <=> Glycine + Acetaldehyde (R06171, EC 4.1.2.48). Catalysed by threonine aldolase: itaE.
* 4-Fluoromuconolactone <=> 2-Maleylacetate. 4-Fluoromuconolactone + H2O <=> 2-Maleylacetate + Hydrofluoric acid (R08121, EC 3.1.1.45). Catalysed by carboxymethylenebutenolidase: FRAAL2875, FRAAL4887, FRAAL5270.
* (S)-2-Aminobutanoate <=> 2-Oxobutanoate. (S)-2-Aminobutanoate + 2-Oxoglutarate <=> 2-Oxobutanoate + L-Glutamate (R10991, EC 2.6.1.42). Catalysed by branched-chain amino acid aminotransferase: FRAAL4661, ilvE.
* (S)-2-Aminobutanoate <=> gamma-L-Glutamyl-L-2-aminobutyrate. ATP + L-Glutamate + (S)-2-Aminobutanoate <=> ADP + Orthophosphate + gamma-L-Glutamyl-L-2-aminobutyrate (R10993, EC 6.3.2.2). Catalysed by glutamate---cysteine ligase: gshA.
* Acyl-[acyl-carrier protein] <=> Acyl phosphate. Acyl-[acyl-carrier protein] + Orthophosphate <=> Acyl phosphate + Acyl-carrier protein (R12240, EC 2.3.1.274). Catalysed by phosphate acyltransferase: hypothetical protein (FRAAL5805).
* Bilirubin <=> Biliverdin. Bilirubin + Oxidised coenzyme F420-(gamma-Glu)n <=> Biliverdin + Reduced coenzyme F420-(gamma-Glu)n (R12481, EC 1.3.98.-). Catalysed by F420H(2)-dependent biliverdin reductase: conserved hypothetical protein (FRAAL1971).
* Triuret <=> 1-Carboxybiuret. Triuret + H2O <=> 1-Carboxybiuret + Ammonia (R13636, EC 3.5.2.-). Catalysed by triuret hydrolase: dhbB (FRAAL6302).
* Acyl-[acyl-carrier protein] + Malonyl-[acyl-carrier protein] <=> 3-Oxoacyl-[acyl-carrier protein] + CO2 + Acyl-carrier protein (R02768, EC 2.3.1.179). Catalysed by 3-oxoacyl-[acyl-carrier-protein] synthase II: fabF, fab.

## Other genes on the map
* FRAAL3449: Putative fatty acid desaturase [K00507; EC 1.14.19.1]
* FRAAL3781: putative fatty acid desaturase [K00507; EC 1.14.19.1]
* FRAAL6278: putative fatty acid desaturase [K00507; EC 1.14.19.1]
* hypothetical protein (FRAAL4373): putative NTF2-like domain [K01822; EC 5.3.3.1]
* atpB (FRAAL5937): ATP synthase a chain (ATPase protein 6) [K02108]
* atpF (FRAAL5935): ATP synthase B chain (Subunit I) [K02109]
* atpE (FRAAL5936): ATP synthase C chain (Lipid-binding protein) [K02110]
* atpA (FRAAL5933): membrane-bound ATP synthase, F1 sector, alpha-subunit [K02111; EC 7.1.2.2, 7.2.2.1]
* atpD (FRAAL5931): membrane-bound ATP synthase, F1 sector, beta-subunit [K02112; EC 7.1.2.2, 7.2.2.1]
* atpH (FRAAL5934): ATP synthase delta chain [K02113]
* atpC (FRAAL5930): ATP synthase epsilon chain (ATP synthase F1 sector epsilon subunit) (partial) [K02114]
* atpG (FRAAL5932): membrane-bound ATP synthase, F1 sector, gamma-subunit [K02115]
* ctaD (FRAAL4147): Cytochrome c oxidase polypeptide I (Cytochrome AA3 subunit 1) [K02274; EC 7.1.1.9]
* cyoB (FRAAL5122): Cytochrome c oxidase polypeptide I (Cytochrome AA3 subunit 1) [K02274; EC 7.1.1.9]
* cyoB (FRAAL6078): cytochrome c oxidase polypeptide I (Cytochrome AA3 subunit 1) [K02274; EC 7.1.1.9]
* cyoA (FRAAL5123): cytochrome c oxidase subunit II [K02275; EC 7.1.1.9]
* ctaF (FRAAL5112): Cytochrome c oxidase polypeptide III (Cytochrome AA3 subunit 3) [K02276; EC 7.1.1.9]
* ftsI (FRAAL2190): Cell division protein [K03587; EC 3.4.16.4]
* ndh (FRAAL1622): NADH dehydrogenase [K03885; EC 1.6.5.9]
* Putative FAD-dependent dehydrogenase (FRAAL4295): putative signal peptide [K03885; EC 1.6.5.9]
* FRAAL6227: putative NADH dehydrogenase [K03885; EC 1.6.5.9]
* qcrC (FRAAL5111): Ubiquinol-cytochrome c reductase cytochrome c subunit [K03889; EC 7.1.1.8]
* qcrA (FRAAL5110): Ubiquinol-cytochrome c reductase iron-sulfur subunit (Rieske iron-sulfur protein) [K03890; EC 7.1.1.8]
* qcrB (FRAAL5109): Ubiquinol-cytochrome c reductase cytochrome b subunit [K03891; EC 7.1.1.8]
* FRAAL6753: Putative penicillin-binding protein PbpA [K05364]
* FRAAL1919: putative Peptidoglycan synthetase ftsI precursor (Peptidoglycan glycosyltransferase 3) (Penicillin-binding protein 2) (PBP-2) [K05515; EC 3.4.16.4]
* FRAAL1173: Putative D-alanyl-D-alanine carboxypeptidase (partial match) [K07258; EC 3.4.16.4]
* conserved hypothetical protein (FRAAL6585): putative signal peptide; putative Penicillin-binding protein 6 [Precursor] (D-alanyl-D-alanine carboxypeptidase fraction C (dacC) [K07259; EC 3.4.16.4, 3.4.21.-]
* FRAAL2566: peptide monooxygenase [K10531; EC 1.14.13.195, 1.14.13.196]
* FRAAL3218: putative acid phosphatase [K21302; EC 3.1.3.64]
* desA (FRAAL6454): Linoleoyl-CoA desaturase (DELTA(6)-desaturase) [K22769; EC 1.14.19.-]
* FRAAL6453: Oxidoreductase, electron transfer component [K22770]
* FRAAL5090: conserved hypothetical protein [K28013; EC 4.3.1.12]

Name of this pathway: Metabolic pathways - Frankia alni
KEGG pathway fal01100

## Modules complete in this genome
* Valine/isoleucine biosynthesis, pyruvate => valine / 2-oxobutanoate => isoleucine (M00019)
* Cysteine biosynthesis, serine => cysteine (M00021)
* GABA (gamma-Aminobutyrate) shunt (M00027)
* C10-C20 isoprenoid biosynthesis, bacteria (M00364)
* C10-C20 isoprenoid biosynthesis, archaea (M00365)
* Histidine biosynthesis, PRPP => histidine (M00026)
* Ornithine biosynthesis, glutamate => ornithine (M00028)
* Methionine degradation (M00035)
* Adenine ribonucleotide biosynthesis, IMP => ADP,ATP (M00049)
* Guanine ribonucleotide biosynthesis, IMP => GDP,GTP (M00050)
* Pyrimidine ribonucleotide biosynthesis, UMP => UDP/UTP,CDP/CTP (M00052)
* beta-Oxidation, acyl-CoA synthesis (M00086)
* NADH:quinone oxidoreductase, prokaryotes (M00144)
* Succinate dehydrogenase, prokaryotes (M00149)
* Citrate cycle, first carbon oxidation, oxaloacetate => 2-oxoglutarate (M00010)
* Citrate cycle, second carbon oxidation, 2-oxoglutarate => oxaloacetate (M00011)
* Glyoxylate cycle (M00012)
* Glycolysis, core module involving three-carbon compounds (M00002)
* Gluconeogenesis, oxaloacetate => fructose-6P (M00003)
* Pentose phosphate pathway (Pentose phosphate cycle) (M00004)
* PRPP biosynthesis, ribose-5P => PRPP (M00005)
* Pentose phosphate pathway, oxidative phase, glucose-6P => ribulose-5P (M00006)
* Glycolysis (Embden-Meyerhof pathway), glucose => pyruvate (M00001)
* NAD biosynthesis, aspartate => quinolinate => NAD (M00115)
* Pentose phosphate pathway, non-oxidative phase, fructose-6P => ribose-5P (M00007)
* Citrate cycle (TCA cycle, Krebs cycle) (M00009)
* Proline biosynthesis, glutamate => proline (M00015)
* Lysine biosynthesis, succinyl-DAP pathway, aspartate => lysine (M00016)
* Threonine biosynthesis, aspartate => homoserine => threonine (M00018)
* Coenzyme A biosynthesis, pantothenate => CoA (M00120)
* Cobalamin biosynthesis, cobyrinate a,c-diamide => cobalamin (M00122)
* Biotin biosynthesis, pimeloyl-ACP/CoA => biotin (M00123)
* C5 isoprenoid biosynthesis, non-mevalonate pathway (M00096)
* Lycopene biosynthesis, geranylgeranyl-PP => lycopene (M00097)
* Propanoyl-CoA metabolism, propanoyl-CoA => succinyl-CoA (M00741)
* Cytochrome bc1 complex respiratory unit (M00151)
* Cytochrome c oxidase, prokaryotes (M00155)
* UDP-Glc biosynthesis, Glc => UDP-Glc (M00549)
* Glycine cleavage system (M00621)
* Galactose degradation, Leloir pathway, galactose => alpha-D-glucose-1P (M00632)
* UDP-Gal biosynthesis, Gal => UDP-Gal (M00554)
* Isoleucine biosynthesis, threonine => 2-oxobutanoate => isoleucine (M00570)
* F-type ATPase, prokaryotes and chloroplasts (M00157)
* Leucine biosynthesis, 2-oxoisovalerate => 2-oxoisocaproate (M00432)
* Fatty acid biosynthesis, initiation (M00082)
* CAM (Crassulacean acid metabolism), dark (M00168)
* Pyruvate oxidation, pyruvate => acetyl-CoA (M00307)
* Nitrogen fixation, nitrogen => ammonia (M00175)
* Arginine biosynthesis, ornithine => arginine (M00844)
* Glycogen degradation, glycogen => glucose-6P (M00855)
* dTDP-L-Rha biosynthesis, Glc-1P => dTDP-L-Rha (M00793)
* Glycogen biosynthesis, glucose-1P => glycogen/starch (M00854)
* Lipoic acid biosynthesis, plants and bacteria, octanoyl-ACP => dihydrolipoyl-E2/H (M00881)
* Proline degradation, proline => glutamate (M00970)
* UDP-GlcNAc biosynthesis, prokaryotes, Fru-6P => UDP-GlcNAc (M00909)
* Pyridoxal phosphate biosynthesis, R5P + glyceraldehyde-3P + glutamine => pyridoxal-P (M00916)
* Menaquinone biosynthesis, futalosine pathway (M00930)
* Ergothioneine biosynthesis, bacteria, histidine => ergothioneine (M01062)
* Ornithine-ammonia cycle (M00978)
* GDP-Man biosynthesis, Fru-6P => GDP-Man (M01000)

## Related pathways
* Glycolysis / Gluconeogenesis; Citrate cycle (TCA cycle); Pentose phosphate pathway; Pentose and glucuronate interconversions; Fructose and mannose metabolism; Galactose metabolism; Ascorbate and aldarate metabolism; Fatty acid biosynthesis; Fatty acid degradation; Ubiquinone and other terpenoid-quinone biosynthesis; Oxidative phosphorylation; Arginine biosynthesis; Purine metabolism; Pyrimidine metabolism; Alanine, aspartate and glutamate metabolism; Glycine, serine and threonine metabolism; Monobactam biosynthesis; Cysteine and methionine metabolism; Valine, leucine and isoleucine degradation; Valine, leucine and isoleucine biosynthesis; Lysine biosynthesis; Lysine degradation; Arginine and proline metabolism; Carbapenem biosynthesis; Histidine metabolism; Tyrosine metabolism; Phenylalanine metabolism; Chlorocyclohexane and chlorobenzene degradation; Benzoate degradation; Fluorobenzoate degradation; Tryptophan metabolism; Phenylalanine, tyrosine and tryptophan biosynthesis; Novobiocin biosynthesis; Phenazine biosynthesis; beta-Alanine metabolism; Taurine and hypotaurine metabolism; Phosphonate and phosphinate metabolism; Selenocompound metabolism; D-Amino acid metabolism; Glutathione metabolism; Starch and sucrose metabolism; Other types of O-glycan biosynthesis; Mannose type O-glycan biosynthesis; Amino sugar and nucleotide sugar metabolism; Streptomycin biosynthesis; Polyketide sugar unit biosynthesis; Acarbose and validamycin biosynthesis; Lipopolysaccharide biosynthesis; O-Antigen nucleotide sugar biosynthesis; O-Antigen repeat unit biosynthesis; Exopolysaccharide biosynthesis; Peptidoglycan biosynthesis; Teichoic acid biosynthesis; Glycerolipid metabolism; Inositol phosphate metabolism; Glycerophospholipid metabolism; alpha-Linolenic acid metabolism; Sphingolipid metabolism; Pyruvate metabolism; Dioxin degradation; Xylene degradation; Toluene degradation; Chloroalkane and chloroalkene degradation; Naphthalene degradation; Aminobenzoate degradation; Glyoxylate and dicarboxylate metabolism; Nitrotoluene degradation; Propanoate metabolism; Styrene degradation; Butanoate metabolism; C5-Branched dibasic acid metabolism; One carbon pool by folate; Methane metabolism; Thiamine metabolism; Riboflavin metabolism; Vitamin B6 metabolism; Nicotinate and nicotinamide metabolism; Pantothenate and CoA biosynthesis; Biotin metabolism; Lipoic acid metabolism; Folate biosynthesis; Atrazine degradation; Porphyrin metabolism; Terpenoid backbone biosynthesis; Limonene degradation; Carotenoid biosynthesis; Pinene, camphor and geraniol degradation; Sesquiterpenoid and triterpenoid biosynthesis; Nitrogen metabolism; Sulfur metabolism; Caprolactam degradation; Steroid degradation; Biosynthesis of various other secondary metabolites; Biosynthesis of various antibiotics; Biosynthesis of unsaturated fatty acids; Biosynthesis of ansamycins; Biosynthesis of siderophore group nonribosomal peptides; Biosynthesis of vancomycin group antibiotics; Biosynthesis of enediyne antibiotics
